One subsystem of Gut microbiome atlas model msp_0825, a genome-scale metabolic model of Firmicutes bacterium CAG:791 (metagenomic species pangenome msp_0825): 12 reactions.
The model file names no subsystems; reactions are grouped by the subsystem or pathway that their identifiers have in BiGG, VMH, KEGG or MetaCyc, so a group may be only a fragment of its pathway.

reaction | equation | compartment | EC | gene rule | PMID
2-Acetolactate pyruvate-lyase (carboxylating) | 2 Pyruvate + H+ → CO2 + ALCTT | cytosol | 2.2.1.6, 4.1.3.18 | - | -
2,3-Dihydroxy-3-methylbutanoate:NADP+ oxidoreductase (isomerizing) | NADPH + H+ + ALCTT → NADP + 2,3-Dihydroxy-isovalerate | cytosol | 1.1.1.86 | - | -
2,3-Dihydroxy-3-methylbutanoate hydro-lyase | 2,3-Dihydroxy-isovalerate → H2O + 3-Methyl-2-oxobutanoate | cytosol | 4.2.1.9 | - | -
(R)-Pantoate:NADP+ 2-oxidoreductase | NADPH + H+ + 2-Dehydropantoate → NADP + Pantoate | cytosol | 1.1.1.169 | - | -
ATP:pantothenate 4'-phosphotransferase | ATP + Pantetheine → ADP + Phosphopantetheine | cytosol | 2.7.1.33, 2.7.1.34 | - | -
ATP:pantetheine-4'-phosphate adenylyltransferase | ATP + Phosphopantetheine ⇌ PPi + Dephospho-CoA | cytosol | 2.7.7.3 | - | -
ATP:dephospho-CoA 3'-phosphotransferase | ATP + Dephospho-CoA → ADP + CoA | cytosol | 2.7.1.24 | - | -
Dephospho-CoA nucleotidohydrolase | H2O + Dephospho-CoA → AMP + Phosphopantetheine | cytosol | 3.6.1.9 | - | -
ATP:pantothenate 4'-phosphotransferase | ATP + N-Pantothenoylcysteine ⇌ ADP + (R)-4'-Phosphopantothenoyl-L-cysteine | cytosol | 2.7.1.33 | - | -
N-[(R)-4'-Phosphopantothenoyl]-L-cysteine carboxy-lyase | H+ + (R)-4'-Phosphopantothenoyl-L-cysteine → CO2 + Phosphopantetheine | cytosol | 4.1.1.36 | - | -
CoA:apo-[acyl-carrier-protein] pantetheinephosphotransferase | CoA + apo-ACP → Adenosine 3-5-bisphosphate + ACP | cytosol | 2.7.8.7 | - | -
ATP:pantothenate 4'-phosphotransferase | ATP + PAN → ADP + 4-phosphopantothenate | cytosol | 2.7.1.33 | - | -

Subsystem: Pantothenate and CoA biosynthesis